Bile acid metabolism in Streptococcus agalactiae GB00901
Subsystem of AGORA2 Streptococcus agalactiae GB00901, a genome-scale metabolic model of Streptococcus agalactiae GB00901, version 2.01. It holds 3 reactions and 7 genes.

1. Glycodeoxycholate hydrolysis by bile salt hydrolase (EC 3.5.1.24) (GDCABSHe)
   Glycodeoxycholic Acid + H2O → deoxycholic acid + Glycine + H+  (extracellular space)
   Genes: WP_001254339.1 or WP_000143479.1 or QOR44_RS00735 or SAG0353_RS112130 or SAG0353_RS120020 or WP_000842267.1

2. rxn03289 (HC01459OR)
   3alpha,7alpha,12alpha,24-Tetrahydroxy-5beta-cholestanoyl-CoA + NAD+ ⇌ 3alpha,7alpha,12alpha-trihydroxy-24-oxo-5beta-cholestan-26-oyl-CoA(4-) + H+ + NADH  (cytosol)
   Genes: SAG0353_RS121420

3. Taurodeoxycholate hydrolysis by bile salt hydrolase (EC 3.5.1.24) (TDCABSHe)
   H2O + Taurodeoxycholic acid → deoxycholic acid + Taurine  (extracellular space)
   Genes: WP_001254339.1 or WP_000143479.1 or QOR44_RS00735 or SAG0353_RS112130 or SAG0353_RS120020 or WP_000842267.1

Genes: WP_001254339.1, WP_000143479.1, QOR44_RS00735, SAG0353_RS112130, SAG0353_RS120020, WP_000842267.1, SAG0353_RS121420